One subsystem of Pseudomonas_aeruginosa_PAO1_SEED_model (yw595/SEED), a genome-scale metabolic model of Pseudomonas aeruginosa PAO1: 14 reactions and 12 genes.
The model file names no subsystems; reactions are grouped by the subsystem or pathway that their identifiers have in BiGG, VMH, KEGG or MetaCyc, so a group may be only a fragment of its pathway.

reaction | equation | compartment | EC | gene rule | PMID
Phosphoenolpyruvate:D-erythrose-4-phosphate | H2O + Phosphoenolpyruvate + D-Erythrose4-phosphate → Phosphate + H+ + DAHP | cytosol | 4.1.2.15 | PA2943,PA1750 | -
2-Dehydro-3-deoxy-D-arabino-heptonate 7-phosphate phosphate-lyase | DAHP → Phosphate + H+ + 5-Dehydroquinate | cytosol | 4.2.3.4 | aroB | -
3-Dehydroquinate hydro-lyase | 5-Dehydroquinate → H2O + 3-Dehydroshikimate | cytosol | 4.2.1.10 | PA0245,PA4846 | -
Shikimate:NADP+ 5-oxidoreductase | NADP + Shikimate ⇌ NADPH + H+ + 3-Dehydroshikimate | cytosol | 1.1.1.282 | aroE | -
ATP:shikimate 3-phosphotransferase | ATP + Shikimate ⇌ ADP + 3-phosphoshikimate | cytosol | 2.7.1.71 | aroK | -
Phosphoenolpyruvate:3-phosphoshikimate | Phosphoenolpyruvate + 3-phosphoshikimate ⇌ Phosphate + H+ + 5-O--1-Carboxyvinyl-3-phosphoshikimate | cytosol | 2.5.1.19 | PA3164 | -
5-O-(1-Carboxyvinyl)-3-phosphoshikimate phosphate-lyase | 5-O--1-Carboxyvinyl-3-phosphoshikimate → Phosphate + H+ + Chorismate | cytosol | 4.2.3.5 | aroC | -
Chorismate pyruvate-lyase (amino-accepting) | L-Glutamine + Chorismate → Pyruvate + L-Glutamate + H+ + Anthranilate | cytosol | 4.1.3.27 | PA1002,PA1001,PA0609,PA0649 | -
N-(5-Phospho-D-ribosyl)anthranilate:pyrophosphate | Anthranilate + PRPP → PPi + N-5-phosphoribosyl-anthranilate | cytosol | 2.4.2.18 | trpD | -
N-(5-Phospho-beta-D-ribosyl)anthranilate ketol-isomerase | N-5-phosphoribosyl-anthranilate ⇌ 1-(2-carboxyphenylamino)-1-deoxyribulose 5-phosphate | cytosol | 5.3.1.24 | trpF | -
1-(2-Carboxyphenylamino)-1-deoxy-D-ribulose-5-phosphate | H+ + 1-(2-carboxyphenylamino)-1-deoxyribulose 5-phosphate → H2O + CO2 + Indoleglycerol phosphate | cytosol | 4.1.1.48 | trpC | -
Chorismate pyruvatemutase | Chorismate → Prephenate | cytosol | 5.4.99.5 | pheA | -
Prephenate:NAD+ oxidoreductase(decarboxylating) | NAD + Prephenate → NADH + CO2 + p-hydroxyphenylpyruvate | cytosol | 1.3.1.43 | PA3164 | -
Prephenate hydro-lyase (decarboxylating) | H+ + Prephenate → H2O + CO2 + Phenylpyruvate | cytosol | 4.2.1.91 | pheA | -

Subsystem: Phenylalanine, tyrosine and tryptophan biosynthesis